N-Glycan biosynthesis in Campylobacter hominis (strain ATCC BAA-381 / LMG 19568 / NCTC 13146 / CH001A)
Subsystem of Path2Models BMID000000141160, a genome-scale metabolic model of Campylobacter hominis (strain ATCC BAA-381 / LMG 19568 / NCTC 13146 / CH001A). It holds 1 reaction and 1 gene.
The model assigns no subsystems; reactions are grouped by the KEGG pathway of their KEGG reaction, so a group may be only a fragment of its pathway. Arrows are two-way because the pipeline did not curate directions.

reaction | equation | compartment | EC | gene rule | PMID
R05976_c | Dolichyl diphosphate + MNXM9288 <-> Protein asparagine + MNXM9308 | intracellular | 2.4.99.18 | CHAB381_0954 | -